One subsystem of Gut microbiome atlas model msp_0706, a genome-scale metabolic model of Dorea sp. Marseille-P4003 (metagenomic species pangenome msp_0706): 3 reactions.
The model file names no subsystems; reactions are grouped by the subsystem or pathway that their identifiers have in BiGG, VMH, KEGG or MetaCyc, so a group may be only a fragment of its pathway.

1. 3'-Phospho-5'-adenylyl sulfate 3'(2')-phosphohydrolase, EC 3.1.3.7
   H2O + 3-phosphoadenylylsulfate -> Phosphate + H+ + APS  (cytosol)

2. Sulfur:oxygen oxidoreductase, EC 1.13.11.18
   H2O + O2 + S -> H+ + Sulfite  (cytosol)

3. Sulfite:oxygen oxidoreductase, EC 1.8.3.1
   H2O + O2 + Sulfite -> H2O2 + Sulfate + H+  (cytosol)

Subsystem: Sulfur metabolism